Reactions with no subsystem in an organism or community that the file does not name (part 2 of 2)
Subsystem of genome4 (anttonalberdi/metadeep), a genome-scale metabolic model of an organism or community that the file does not name. It holds 201 reactions and 157 genes.

reaction | equation | compartment | EC | gene rule | PMID
RXN-20037: cysteine desulfurase | L-cysteine + a carboxy-adenylated-[ThiS sulfur-carrier protein] + a reduced two electron carrier → L-alanine + a thiocarboxylated-[ThiS sulfur-carrier protein] + AMP + an oxidized electron carrier + 2 H+ | cytosol | - | (NODE_154_length_77502_cov_17.311219_70) or (NODE_86_length_108149_cov_17.995384_68) or (NODE_112_length_94190_cov_16.593605_17) | -
RXN0-5063: isopentenyl-adenosine tRNA methylthiolase | 2 S-adenosyl-L-methionine + N6-(3-methylbut-2-en-1-yl)-adenosine37 in tRNA + a sulfurated + a reduced two electron carrier → 2-(methylsulfanyl)-N6-prenyladenosine37 in tRNA + S-adenosyl-L-homocysteine + an unsulfurated + 5'-deoxyadenosine + L-methionine + an oxidized electron carrier + 2 H+ | cytosol | - | NODE_14_length_219794_cov_16.904578_14 | -
RXN-14480 | S-adenosyl-L-methionine + N6-(3-methylbut-2-en-1-yl)-adenosine37 in tRNA + a sulfurated + a reduced two electron carrier → N6-(3-methylbut-2-en-1-yl)-2-thioadenosine37 in tRNA + an unsulfurated + 5'-deoxyadenosine + L-methionine + an oxidized electron carrier + H+ | cytosol | - | - | -
RXN-14481 | S-adenosyl-L-methionine + N6-(3-methylbut-2-en-1-yl)-2-thioadenosine37 in tRNA → 2-(methylsulfanyl)-N6-prenyladenosine37 in tRNA + S-adenosyl-L-homocysteine + H+ | cytosol | - | - | -
RXN-14531 | 2 S-adenosyl-L-methionine + an N6-L-threonylcarbamoyladenine37 in tRNA + a sulfurated + a reduced two electron carrier → a 2-methylsulfanyl-N6-L-threonylcarbamoyladenine37 in tRNA + S-adenosyl-L-homocysteine + an unsulfurated + 5'-deoxyadenosine + L-methionine + an oxidized electron carrier + 2 H+ | cytosol | - | NODE_86_length_108149_cov_17.995384_39 | -
RXN-20695 | a [1-Cys-peroxiredoxin]-S-hydroxy-L-cysteine + a [glutathione-S-transferase]-(glutathion-S-yl)-L-cysteine + a reduced two electron carrier → a [1-Cys-peroxiredoxin]-(glutathion-S-yl)-L-cysteine + a [glutathione-S-transferase]-L-cysteine + H2O + an oxidized electron carrier | cytosol | - | - | -
RXN-20696 | a [1-Cys-peroxiredoxin]-(glutathion-S-yl)-L-cysteine + glutathione → a [1-Cys-peroxiredoxin]-L-cysteine + glutathione disulfide | cytosol | - | - | -
RXN-22618 | hydrogen peroxide + a [1-Cys-peroxiredoxin]-L-cysteine → a [1-Cys-peroxiredoxin]-S-hydroxy-L-cysteine + H2O | cytosol | - | - | -
RXN-22616 | a [1-Cys-peroxiredoxin]-S-hydroxy-L-cysteine + a reduced thioredoxin → a [1-Cys-peroxiredoxin]-L-cysteine + an oxidized thioredoxin + H2O | cytosol | - | - | -
RXN-20694 | an organic hydroperoxide + a [1-Cys-peroxiredoxin]-L-cysteine → a [1-Cys-peroxiredoxin]-S-hydroxy-L-cysteine + an alcohol | cytosol | - | - | -
RXN-11592: 23S rRNA m3Ψ1915 methyltransferase | S-adenosyl-L-methionine + a pseudouridine1915 in 23S rRNA → S-adenosyl-L-homocysteine + an N3-methylpseudouridine1915 in 23S rRNA + H+ | cytosol | - | NODE_273_length_56136_cov_17.732548_9 | -
RXN0-6576: tellurite methyltransferase | S-adenosyl-L-methionine + tellurite → methanetelluronate + S-adenosyl-L-homocysteine | cytosol | - | NODE_14_length_219794_cov_16.904578_184 | -
RXN-11637: 16S rRNA 2'-O-ribose C1402 methyltransferase | S-adenosyl-L-methionine + a cytidine1402 in 16S rRNA → S-adenosyl-L-homocysteine + a 2'-O-methylcytidine1402 in 16S rRNA + H+ | cytosol | - | NODE_273_length_56136_cov_17.732548_5 | -
3.1.21.4-RXN: type II restriction enzyme | a double stranded DNA + H2O → a double stranded DNA with 5'-terminal phosphate | cytosol | - | NODE_165_length_76063_cov_17.243185_5 | -
RXN-12480: tRNA m6A37 methyltransferase | S-adenosyl-L-methionine + adenine37 in tRNA1val → S-adenosyl-L-homocysteine + an N6-methyladenine37 in tRNA1val + H+ | cytosol | - | NODE_273_length_56136_cov_17.732548_4 | -
RXN-14074: nucleoside monophosphate kinase | GTP + AMP ⇌ GDP + ADP | cytosol | - | NODE_50_length_135378_cov_16.205737_42 | -
RXN-21565 | an [L-cysteine desulfurase]-S-sulfanyl-L-cysteine + a [bis(guanylyl molybdopterin) cofactor chaperone]-L-cysteine → an [L-cysteine desulfurase]-L-cysteine + a [bis(guanylyl molybdopterin) cofactor chaperone]-S-sulfanyl-L-cysteine | cytosol | - | - | -
RXN0-6555: ferric-chelate reductase | 2 a siderophore-bound Fe(III) + NADPH + H+ → 2 Fe2+ + 2 a siderophore + NADP+ | cytosol | - | NODE_14_length_219794_cov_16.904578_142 | -
RXN-20767 | 2 a siderophore-bound Fe(III) + NADPH → 2 a siderophore-bound Fe(II) + NADP+ + H+ | cytosol | - | NODE_14_length_219794_cov_16.904578_142 | -
RXN-20766 | 2 a siderophore-bound Fe(III) + NAD(P)H + H+ → 2 a siderophore + NAD(P)+ + 2 Fe2+ | cytosol | - | NODE_14_length_219794_cov_16.904578_142 | -
RXN-14961 | 2 a siderophore-bound Fe(III) + NAD(P)H → 2 a siderophore-bound Fe(II) + NAD(P)+ + H+ | cytosol | - | NODE_14_length_219794_cov_16.904578_142 | -
TRNA-PSEUDOURIDINE-SYNTHASE-I-RXN: tRNA pseudouridine38-40 synthase | a uridine38-40 in tRNA → a pseudouridine38-40 in tRNA | cytosol | - | NODE_273_length_56136_cov_17.732548_25 | -
RXN-12014: 3.4.21.92-RXN | H2O + a protein → 2 a peptide | cytosol | - | NODE_50_length_135378_cov_16.205737_34 | -
3.1.22.4-RXN: resolvasome | DNA combined with exogenous DNA to form a recombinational junction + H2O → resolution of recombinational junction formation of two intact strands | cytosol | - | NODE_50_length_135378_cov_16.205737_29 | -
3.4.21.102-RXN: tail-specific protease | a protein + H2O → 2 a peptide + 2 H+ | cytosol | - | NODE_86_length_108149_cov_17.995384_8 | -
3.4.21.53-RXN: serine protease | a protein + 2 H2O + ATP → 2 a peptide + ADP + phosphate + 3 H+ | cytosol | - | NODE_50_length_135378_cov_16.205737_126 | -
RXN-13997: ADAR1 | H+ + an adenine34 in tRNA + H2O → a hypoxanthine 34 in tRNAs + ammonium | cytosol | - | NODE_273_length_56136_cov_17.732548_20 | -
RXN-11602: 23S rRNA m5C1962 methyltransferase | S-adenosyl-L-methionine + a cytosine1962 in 23S rRNA → a 5-methylcytosine1962 in 23S rRNA + S-adenosyl-L-homocysteine + H+ | cytosol | - | NODE_154_length_77502_cov_17.311219_77 | -
RXN-12458: tRNA m1G37 methyltransferase | S-adenosyl-L-methionine + a guanine37 in tRNA → an N1-methylguanine37 in tRNA + S-adenosyl-L-homocysteine + H+ | cytosol | - | NODE_86_length_108149_cov_17.995384_43 | -
RXN-22620: RXN0-267 | a reduced thioredoxin + hydrogen peroxide → an oxidized thioredoxin + 2 H2O | cytosol | - | (NODE_14_length_219794_cov_16.904578_135) or (NODE_14_length_219794_cov_16.904578_127) | -
RXN-22617: RXN0-5468 | a reduced thioredoxin + an organic hydroperoxide → an oxidized thioredoxin + H2O + an alcohol | cytosol | - | (NODE_14_length_219794_cov_16.904578_135) or (NODE_14_length_219794_cov_16.904578_127) | -
RXN0-267: thioredoxin peroxidase | a reduced thioredoxin + hydrogen peroxide → an oxidized thioredoxin + 2 H2O | cytosol | - | (NODE_14_length_219794_cov_16.904578_135) or (NODE_14_length_219794_cov_16.904578_127) | -
RXN0-4261: 5' → 3' helicase | ATP + H2O + a supercoiled duplex DNA → ADP + phosphate + 2 a single stranded DNA | cytosol | - | (NODE_1396_length_17576_cov_17.224302_18) or (NODE_14_length_219794_cov_16.904578_84) or (NODE_112_length_94190_cov_16.593605_109) or (NODE_50_length_135378_cov_16.205737_60) or (NODE_810_length_26654_cov_16.510245_15) or (NODE_356_length_46182_cov_17.607432_39) or (NODE_50_length_135378_cov_16.205737_107) or (NODE_50_length_135378_cov_16.205737_112) or (NODE_334_length_48799_cov_19.430412_23) | -
3.1.11.6-RXN: exodeoxyribonuclease VII | a single stranded DNA + H2O → a ribonucleoside 5'-monophosphate + a single-stranded oligodeoxyribonucleotide | cytosol | - | (NODE_14_length_219794_cov_16.904578_205) or (NODE_14_length_219794_cov_16.904578_204) | -
PEPTIDYLPROLYL-ISOMERASE-RXN: peptidyl-prolyl cis-trans isomerase | a [protein]-L-proline (ω = 180) ⇌ a [protein]-L-proline (ω = 0) | cytosol | - | NODE_154_length_77502_cov_17.311219_69 | -
1.11.1.15-RXN: peroxiredoxin | a reduced thioredoxin + an organic hydroperoxide → an oxidized thioredoxin + H2O + an alcohol | cytosol | - | (NODE_14_length_219794_cov_16.904578_135) or (NODE_14_length_219794_cov_16.904578_127) | -
RXN-14338: diadenylate cyclase | 2 ATP → 2 diphosphate + cyclic di-3',5'-adenylate | cytosol | - | (NODE_86_length_108149_cov_17.995384_64) or (NODE_154_length_77502_cov_17.311219_68) | -
3.4.21.89-RXN: leader peptidase | a peptide with a leader sequence + H2O → a peptide + a leader sequence | cytosol | - | (NODE_93_length_104323_cov_17.509984_32) or (NODE_112_length_94190_cov_16.593605_43) | -
RXN-20687: glutaredoxin-dependent peroxiredoxin | a reduced glutaredoxin + an organic hydroperoxide → an oxidized glutaredoxin + H2O + an alcohol | cytosol | - | (NODE_14_length_219794_cov_16.904578_135) or (NODE_14_length_219794_cov_16.904578_127) | -
RXN0-6515: 16S rRNA m2G966 methyltransferase | S-adenosyl-L-methionine + a guanine966 in 16S rRNA → S-adenosyl-L-homocysteine + an N2-methylguanine966 in 16S rRNA + H+ | cytosol | - | NODE_154_length_77502_cov_17.311219_61 | -
RXN-11601: 23S rRNA m5U1939 methyltransferase | S-adenosyl-L-methionine + a uracil1939 in 23S rRNA → a 5-methyluracil1939 in 23S rRNA + S-adenosyl-L-homocysteine + H+ | cytosol | - | NODE_246_length_60926_cov_15.917793_70 | -
R4-RXN: alkyl hydroperoxide reductase | an organic hydroperoxide + NADH + H+ → an alcohol + H2O + NAD+ | cytosol | - | (NODE_14_length_219794_cov_16.904578_135) or (NODE_14_length_219794_cov_16.904578_127) | -
RXN-11838: 23S rRNA pseudouridine955/2504/2580 synthase | uridine955/2504/2580 in 23S rRNA → a pseudouridine955/2504/2580 in 23S rRNA | cytosol | - | NODE_86_length_108149_cov_17.995384_24 | -
RXN-20691 | a reduced + NAD+ → an oxidized + NADH + H+ | cytosol | - | - | -
RXN-20693: peroxiredoxin | 2 glutathione + an organic hydroperoxide → glutathione disulfide + H2O + an alcohol | cytosol | - | (NODE_14_length_219794_cov_16.904578_135) or (NODE_14_length_219794_cov_16.904578_127) | -
RXN-21220 | bleomycin A2 + H2O → deamido-bleomycin A2 + ammonium | cytosol | - | NODE_490_length_38199_cov_15.334233_5 | -
RXN-21219 | bleomycin B2 + H2O → deamido-bleomycin B2 + ammonium | cytosol | - | NODE_490_length_38199_cov_15.334233_5 | -
3.4.22.40-RXN: aminopeptidase C (Lactococcus lactis) [4] | a bleomycin + H2O → a deamido-bleomycin + ammonium | cytosol | - | NODE_490_length_38199_cov_15.334233_5 | -
RXN-20690 | a [lipoyl-carrier protein]-N6-[(R)-dihydrolipoyl]-L-lysine + an organic hydroperoxide → a [lipoyl-carrier protein]-N6-[(R)-lipoyl]-L-lysine + H2O + an alcohol | cytosol | - | (NODE_14_length_219794_cov_16.904578_135) or (NODE_14_length_219794_cov_16.904578_127) | -
RXN-11865: tRNA (5-carboxymethylaminomethyluridine)-ribose methyltransferase | S-adenosyl-L-methionine + a 5-carboxymethylaminomethyluridine34 in tRNALeu → a 5-carboxymethylaminomethyl-2'-O-methyluridine34 in tRNALeu + S-adenosyl-L-homocysteine + H+ | cytosol | - | NODE_486_length_38313_cov_16.413378_34 | -
RXN-11860: tRNA (cytidine-2'-O)-ribose methyltransferase | S-adenosyl-L-methionine + a cytidine34 in tRNA → a 2'-O-methylcytidine34 in tRNA + S-adenosyl-L-homocysteine + H+ | cytosol | - | NODE_486_length_38313_cov_16.413378_34 | -
RXN-14992: protein-(glutamine-N5) methyltransferase | S-adenosyl-L-methionine + a [release factor]-L-glutamine → a [release factor]-N5-methyl-L-glutamine + S-adenosyl-L-homocysteine + H+ | cytosol | - | (NODE_50_length_135378_cov_16.205737_13) or (NODE_486_length_38313_cov_16.413378_14) | -
CHLORIDE-PEROXIDASE-RXN: chloride peroxygenase | an organic molecule + chloride + hydrogen peroxide + H+ → an organochlorine compound + 2 H2O | cytosol | - | NODE_86_length_108149_cov_17.995384_103 | -
RXN-15118 | UDP-α-D-glucose + a 1,2-diacyl-3-O-[β-D-glucopyranosyl-(1->6)-O-β-D-glucopyranosyl]-sn-glycerol → a 1,2-diacyl-3-O-[β-D-glucopyranosyl-(1->6)-O-β-D-glucopyranosyl-(1->6)-β-D-glucopyranosyl]-sn-glycerol + UDP + H+ | cytosol | - | NODE_406_length_42898_cov_17.258082_5 | -
RXN-19916 | D-sedoheptulose 1-phosphate ⇌ glycerone phosphate + D-erythrose | cytosol | - | NODE_14_length_219794_cov_16.904578_124 | -
3.4.21.92-RXN: ATP-dependent Clp protease | a protein + ATP + 2 H2O → 2 a peptide + ADP + phosphate + 3 H+ | cytosol | - | NODE_845_length_25741_cov_16.174531_2 | -
RXN-11146: SrtA | H2O + a protein with LPXTG motif + a pentaglycine cross-bridge of peptidoglycan → a protein with LPXT carboxyl end attached to a pentaglycine cross-bridge of peptidoglycan + a peptide with an N-terminal glycine | cytosol | - | NODE_406_length_42898_cov_17.258082_32 | -
TRNA-GUANINE-N7--METHYLTRANSFERASE-RXN: tRNA m7G46 methyltransferase | S-adenosyl-L-methionine + a guanine46 in tRNA → an N7-methylguanine46 in tRNA + S-adenosyl-L-homocysteine | cytosol | - | NODE_486_length_38313_cov_16.413378_14 | -
RXN0-5244 | a ubiquinone + 2 H+ + 2 e- → a ubiquinol | cytosol | - | - | -
RXN-22715 | D-erythrose 4-phosphate ⇌ D-threose 4-phosphate | cytosol | - | NODE_810_length_26654_cov_16.510245_20 | -
RXN-22608 | UDP-MurNAc-L-Ala-γ-D-Glu-meso-DAP + D-alanyl-D-lactate + ATP → UDP-N-acetyl-α-D-muramoyl-L-alanyl-γ-D-glutamyl-meso-2,6-diaminopimeloyl-D-alanyl-D-lactate + ADP + phosphate + H+ | cytosol | - | (NODE_823_length_26340_cov_17.603957_2) or (NODE_86_length_108149_cov_17.995384_102) | -
RXN-21404 | menaquinone-9 + 2 H+ + 2 e- → menaquinol-9 | cytosol | - | - | -
RXN0-5248 | NAD+ + H+ + 2 e- → NADH | cytosol | - | - | -
3.1.3.16-RXN: protein-serine/threonine phosphatase | a [protein] (L-serine/L-threonine) phosphate + H2O → a [protein]-(L-serine/L-threonine) + phosphate | cytosol | - | NODE_810_length_26654_cov_16.510245_28 | -
PROTEIN-KINASE-RXN: serine/threonine protein kinase | ATP + a [protein]-(L-serine/L-threonine) → ADP + a [protein] (L-serine/L-threonine) phosphate + H+ | cytosol | - | (NODE_507_length_37526_cov_16.990099_28) or (NODE_810_length_26654_cov_16.510245_27) | -
RXN-17354 | phosphoenolpyruvate + a [PTS enzyme I]-L-histidine → pyruvate + a [PTS enzyme I]-Nπ-phospho-L-histidine | cytosol | - | - | -
RXN-17355 | a [PTS enzyme I]-Nπ-phospho-L-histidine + an [HPr]-L-histidine → a [PTS enzyme I]-L-histidine + an [HPr protein]-Nπ-phospho-L-histidine | cytosol | - | - | -
3.2.1.17-RXN: lysozyme | a peptidoglycan + H2O → a peptidoglycan with N-acetylmuramoyl-pentapeptide at the reducing end + a peptidoglycan with N-acetyl-β-D-glucosamine at the non-reducing end | cytosol | - | (NODE_1139_length_20439_cov_17.214923_22) or (NODE_845_length_25741_cov_16.174531_12) | -
RXN-17636 | a [protein]-L-lysine-N-2-(4,5-dihydro-4-methyl-1H-imidazol-4,5-diol) → a [protein]-L-lysine-N-2-(4,5-dihydro-4-methyl-1H-imidazol-5-one) + H2O | cytosol | - | - | -
RXN-17635 | an Nω-(1-hydroxy-2-oxopropyl)-[protein]-L-arginine → a [protein]-L-lysine-N-2-(4,5-dihydro-4-methyl-1H-imidazol-4,5-diol) + H+ | cytosol | - | - | -
RXN-17824: O4-methylthymine-DNA methyltransferase | an O4-methylthymine in DNA + a [protein]-L-cysteine ⇌ a thymine in DNA + a [protein]-S-methyl-L-cysteine | cytosol | - | NODE_397_length_43531_cov_16.157650_19 | -
RXN0-5181: α-amylase | a (1→4)-α-D-glucan + H2O → a (1→4)-α-D-glucan + maltohexaose | cytosol | - | NODE_234_length_62375_cov_17.325947_16 | -
RXN-7710: (1->4)-alpha-D-glucan:(1->4)-alpha-D-glucan 6-alpha-D-[(1->4)-alpha-D-glucano]-transferase | a (1→4)-α-D-glucan → starch | cytosol | - | NODE_50_length_135378_cov_16.205737_36 | -
3.2.1.1-RXN: 1,4-α-D-glucan glucanohydrolase | starch + H2O → maltose + glucose | cytosol | - | NODE_234_length_62375_cov_17.325947_16 | -
RXN-1823: starch glucanohydrolase | starch + H2O → a large-branched glucan | cytosol | - | NODE_234_length_62375_cov_17.325947_16 | -
2.1.1.63-RXN: O6-alkylguanine-DNA-alkyltransferase | an O6-methylguanine in DNA + a [protein]-L-cysteine → a guanine in DNA + a [protein]-S-methyl-L-cysteine | cytosol | - | NODE_397_length_43531_cov_16.157650_19 | -
RXN-17629 | methylglyoxal + a [protein]-L-arginine → an Nω-(1-hydroxy-2-oxopropyl)-[protein]-L-arginine | cytosol | - | - | -
RXN-17630: protein deglycase | an Nω-(1-hydroxy-2-oxopropyl)-[protein]-L-arginine + H2O ⇌ a [protein]-L-arginine + (R)-lactate + H+ | cytosol | - | NODE_50_length_135378_cov_16.205737_9 | -
RXN-22604 | (R)-lactate + H+ ⇌ (R)-lactic acid | cytosol | - | - | -
RXN-17634: protein deglycase | an S-(1-hydroxy-2-oxopropyl)-[protein]-L-cysteine + H2O ⇌ a [protein]-L-cysteine + (R)-lactate + H+ | cytosol | - | NODE_50_length_135378_cov_16.205737_9 | -
RXN-17633 | methylglyoxal + a [protein]-L-cysteine → an S-(1-hydroxy-2-oxopropyl)-[protein]-L-cysteine | cytosol | - | - | -
RXN8J2-140 | a [protein]-L-arginine + ATP → a [protein]-Nω-phospho-L-arginine + ADP + H+ | cytosol | - | NODE_93_length_104323_cov_17.509984_78 | -
RXN-17631 | methylglyoxal + a [protein]-L-lysine → an N6-(1-hydroxy-2-oxopropyl)-[protein]-L-lysine + H+ | cytosol | - | - | -
RXN-17632: protein deglycase | an N6-(1-hydroxy-2-oxopropyl)-[protein]-L-lysine + H2O → a [protein]-L-lysine + (R)-lactate | cytosol | - | NODE_50_length_135378_cov_16.205737_9 | -
DNA-DIRECTED-RNA-POLYMERASE-RXN: RNA polymerase | a nucleoside triphosphate + a ribonucleic acid → diphosphate + a ribonucleic acid | cytosol | - | (NODE_14_length_219794_cov_16.904578_195) or (NODE_353_length_46380_cov_19.691376_21) or (NODE_154_length_77502_cov_17.311219_40) or (NODE_353_length_46380_cov_19.691376_22) | -
RXN-6341: bifunctional folylpolyglutamate synthase/dihydrofolate synthase | a (6S)-5-formyltetrahydrofolate + L-glutamate + ATP → a (6S)-5-formyltetrahydrofolate + ADP + phosphate | cytosol | - | NODE_112_length_94190_cov_16.593605_46 | -
2.7.13.3-RXN: protein-histidine autokinase | a [protein]-L-histidine + ATP → a [protein]-N-phospho-L-histidine + ADP + H+ | cytosol | - | (NODE_154_length_77502_cov_17.311219_81) or (NODE_3582_length_8892_cov_14.124703_1) or (NODE_93_length_104323_cov_17.509984_31) | -
RXN-16997 | a phosphorylated phosphoglucomutase + α-D-glucopyranose 1-phosphate ⇌ α-D-glucose 1,6-bisphosphate + a phosphoglucomutase | cytosol | - | - | -
RXN-16998 | α-D-glucose 1,6-bisphosphate + a phosphoglucomutase ⇌ D-glucopyranose 6-phosphate + a phosphorylated phosphoglucomutase | cytosol | - | - | -
RXN-22619 | a [2-Cys peroxiredoxin] with reduced L-cysteine residues + hydrogen peroxide → a [2-Cys peroxiredoxin] with hydroxylated L-cysteine + H2O | cytosol | - | - | -
RXN-19954 | a [2-Cys peroxiredoxin] with hydroxylated L-cysteine → a [2-Cys peroxiredoxin] with a disulfide bond + H2O | cytosol | - | - | -
RXN0-5468 | a reduced thioredoxin + a [2-Cys peroxiredoxin] with a disulfide bond → an oxidized thioredoxin + a [2-Cys peroxiredoxin] with reduced L-cysteine residues | cytosol | - | - | -
RXN-19953 | a [2-Cys peroxiredoxin] with reduced L-cysteine residues + an organic hydroperoxide → a [2-Cys peroxiredoxin] with hydroxylated L-cysteine + an alcohol | cytosol | - | - | -
RXN-20688 | a reduced glutaredoxin + a [2-Cys peroxiredoxin] with a disulfide bond → an oxidized glutaredoxin + a [2-Cys peroxiredoxin] with reduced L-cysteine residues | cytosol | - | - | -
RXN-20692 | a [2-Cys peroxiredoxin] with a disulfide bond + a reduced → a [2-Cys peroxiredoxin] with reduced L-cysteine residues + an oxidized | cytosol | - | - | -
RXN-20689 | a [lipoyl-carrier protein]-N6-[(R)-dihydrolipoyl]-L-lysine + a [2-Cys peroxiredoxin] with a disulfide bond → a [lipoyl-carrier protein]-N6-[(R)-lipoyl]-L-lysine + a [2-Cys peroxiredoxin] with reduced L-cysteine residues | cytosol | - | - | -
RXN-15512 | a [protein]-Nπ-phospho-L-histidine + 2-or-3 phospho-D-glycerate ⇌ a [protein]-L-histidine + 2,3-diphospho-D-glycerate | cytosol | - | - | -
RXN-15509 | a [protein]-L-histidine + 2,3-diphospho-D-glycerate ⇌ a [protein]-Nπ-phospho-L-histidine + 2-or-3 phospho-D-glycerate | cytosol | - | - | -
RXN-15510 | a [protein]-Nπ-phospho-L-histidine + 2-phospho-D-glycerate ⇌ a [protein]-L-histidine + 2,3-diphospho-D-glycerate | cytosol | - | - | -
RXN-14712 | a peptidoglycan + a lipid II → a peptidoglycan + di-trans,octa-cis-undecaprenyl diphosphate | cytosol | - | NODE_86_length_108149_cov_17.995384_12 | -
RXN-16424 | a phosphorylated phosphoglucosamine mutase + D-glucosamine 6-phosphate ⇌ glucosamine 1,6-diphosphate + a phosphoglucosamine mutase | cytosol | - | - | -
RXN0-7139 | glucosamine 1,6-diphosphate + a phosphoglucosamine mutase ⇌ α-D-glucosamine 1-phosphate + a phosphorylated phosphoglucosamine mutase | cytosol | - | - | -